Transport, extracellular in an organism or community that the file does not name
Subsystem of SRR9220012.asm1 (Gibbons-Lab/2021_microbiome_course_data), a genome-scale metabolic model of an organism or community that the file does not name. It holds 63 reactions and 74 genes.
The model file names no subsystems; reactions are grouped by the subsystem or pathway that their identifiers have in BiGG, VMH, KEGG or MetaCyc, so a group may be only a fragment of its pathway.

- 4-Aminobutanoate [extracellular space] + H+ [extracellular space] => 4-Aminobutanoate [cytosol] + H+ [cytosol]. 4 aminobutyrate reversible transport in via proton symport, encoded by k141_20_8. Rhea 28915, 28916; MetaNetX MNXR94994.
- Acetaldehyde [extracellular space] <=> Acetaldehyde [cytosol]. Acetaldehyde reversible transport, spontaneous (no gene). MetaNetX MNXR95212.
- N-Acetyl-D-mannosamine [extracellular space] + Phosphoenolpyruvate [cytosol] => N-Acetyl-D-mannosamine 6-phosphate [cytosol] + Pyruvate [cytosol]. N-acetyl-D-mannosamine transport via PTS, encoded by k141_37_8 or k141_45_174. MetaNetX MNXR95275.
- Acetate [extracellular space] => Acetate [cytosol]. Acetate transporter, encoded by k141_16_187. Rhea 27814, 27815; MetaNetX MNXR95431.
- 2-Oxoglutarate [extracellular space] + H+ [extracellular space] => 2-Oxoglutarate [cytosol] + H+ [cytosol]. 2 oxoglutarate reversible transport via symport, encoded by k141_20_450 or k141_49_170 or k141_82_1. Rhea 29011, 29012; MetaNetX MNXR95661.
- L-Alanine [extracellular space] + H+ [extracellular space] => L-Alanine [cytosol] + H+ [cytosol]. L alanine reversible transport via proton symport, encoded by k141_16_184 or k141_59_95 or k141_76_4. Rhea 29443, 29444; MetaNetX MNXR95704.
- L-Alanine [extracellular space] + Sodium [extracellular space] => L-Alanine [cytosol] + Sodium [cytosol]. Alanine-Sodium symporter, encoded by k141_16_184 or k141_1_127 or k141_76_4. Rhea 29283, 29284; MetaNetX MNXR95692.
- L-Arginine [extracellular space] + H+ [extracellular space] => L-Arginine [cytosol] + H+ [cytosol]. L arganine reversible transport via proton symport, encoded by k141_1_127 or k141_42_365 or k141_59_95. MetaNetX MNXR95953.
- L-Arginine [extracellular space] <=> L-Arginine [cytosol]. ARGtiDF, encoded by k141_1_127. Rhea 32143, 32144; MetaNetX MNXR95951.
- Benzoate [extracellular space] <=> Benzoate [cytosol]. Benzoate transport (diffusion), spontaneous (no gene). Rhea 32811, 32812; MetaNetX MNXR96370.
- Choline [extracellular space] + H+ [extracellular space] => Choline [cytosol] + H+ [cytosol]. Choline transport via proton symport, encoded by k141_42_171 or k141_57_5 or k141_91_31. Rhea 28843, 28844; MetaNetX MNXR96692.
- CO2 [extracellular space] <=> CO2 [cytosol]. CO2 transporter via diffusion, encoded by k141_55_8 (can also be spontaneous). MetaNetX MNXR96810.
- L-Cysteine [extracellular space] + H+ [extracellular space] => L-Cysteine [cytosol] + H+ [cytosol]. L cysteine reversible transport via proton symport, encoded by k141_42_241. MetaNetX MNXR97027.
- Cytidine [extracellular space] + Sodium [extracellular space] => Cytidine [cytosol] + Sodium [cytosol]. Cytidine transport in via sodium symport, encoded by k141_21_5 or k141_59_87. MetaNetX MNXR97045.
- Deoxyadenosine [extracellular space] + H+ [extracellular space] => Deoxyadenosine [cytosol] + H+ [cytosol]. Deoxyadenosine transport in via proton symport, encoded by k141_21_5 or k141_59_87. Rhea 29979, 29980; MetaNetX MNXR97080.
- Deoxycytidine [extracellular space] + H+ [extracellular space] => Deoxycytidine [cytosol] + H+ [cytosol]. Deoxycytidine transport in via proton symport, encoded by k141_21_5 or k141_59_87 or k141_59_90. Rhea 29975, 29976; MetaNetX MNXR97209.
- Deoxyguanosine [extracellular space] + H+ [extracellular space] => Deoxyguanosine [cytosol] + H+ [cytosol]. Deoxyguanosine transport in via proton symport, encoded by k141_21_5. MetaNetX MNXR97325.
- Deoxyinosine [extracellular space] + H+ [extracellular space] => Deoxyinosine [cytosol] + H+ [cytosol]. Deoxyinosine transport in via proton symport, encoded by k141_21_5. Rhea 29971, 29972; MetaNetX MNXR97465.
- ATP [cytosol] + Deoxyribose [extracellular space] + H2O [cytosol] => ADP [cytosol] + Deoxyribose [cytosol] + H+ [cytosol] + Phosphate [cytosol]. Deoxyribose transport via ABC system, encoded by k141_10_84 and k141_10_85 and k141_10_86 and k141_10_87. MetaNetX MNXR97782.
- Deoxyuridine [extracellular space] + H+ [extracellular space] => Deoxyuridine [cytosol] + H+ [cytosol]. Deoxyuridine transport in via proton symport, encoded by k141_21_5 or k141_59_87. Rhea 29967, 29968; MetaNetX MNXR97820.
- H+ [extracellular space] + D-Lactate [extracellular space] => H+ [cytosol] + D-Lactate [cytosol]. D lactate transport via proton symport, encoded by k141_20_359. MetaNetX MNXR97838.
- Ethanolamine [extracellular space] <=> Ethanolamine [cytosol]. Ethanolamine transport via diffusion  extracellular, encoded by k141_45_131. Rhea 32747, 32748; MetaNetX MNXR97974.
- Fe2+ [extracellular space] => Fe2+ [cytosol]. Iron  II  transport, encoded by k141_0_45 or k141_26_12 or k141_26_130 or k141_56_23. Rhea 28486, 28487; MetaNetX MNXR99505.
- Formate [cytosol] => Formate [extracellular space]. Formate transport via diffusion, encoded by k141_79_37. Rhea 29679, 29680; MetaNetX MNXR99620.
- D-Fructose [extracellular space] + Phosphoenolpyruvate [cytosol] => D-Fructose 6-phosphate [cytosol] + Pyruvate [cytosol]. Fructose transport via PEP:Pyr PTS (f6p generating), encoded by k141_59_84 or (k141_0_83 and k141_0_84) or (k141_42_152 and k141_54_132) or (k141_54_130 and k141_59_84) or (k141_42_152 and k141_52_14 and k141_54_132) or (k141_42_152 and k141_52_15 and k141_54_133) or (k141_42_152 and k141_42_154 and k141_52_14 and k141_54_132). MetaNetX MNXR99662.
- Fumarate [extracellular space] + 2 H+ [extracellular space] => Fumarate [cytosol] + 2 H+ [cytosol]. Fumarate transport via proton symport (2 H), encoded by k141_100_158. Rhea 29331, 29332; MetaNetX MNXR99711.
- D-Glucose [extracellular space] + H+ [extracellular space] => D-Glucose [cytosol] + H+ [cytosol]. D-glucose transport in via proton symport, encoded by k141_10_16 or k141_20_146. MetaNetX MNXR100238.
- L-Glutamine [extracellular space] + H+ [extracellular space] => L-Glutamine [cytosol] + H+ [cytosol]. L glutamine reversible transport via proton symport, encoded by k141_59_95. MetaNetX MNXR100260.
- D-Glyceraldehyde [extracellular space] <=> D-Glyceraldehyde [cytosol]. Glyceraldehyde facilitated diffusion, encoded by k141_0_58 or k141_55_8. MetaNetX MNXR100311.
- Glycolate [extracellular space] + H+ [extracellular space] => Glycolate [cytosol] + H+ [cytosol]. Glycolate transport via proton symport, reversible, encoded by k141_100_82 or k141_20_359. Rhea 29411, 29412; MetaNetX MNXR100334.
- Glycerol [cytosol] <=> Glycerol [extracellular space]. Glycerol transport via channel, encoded by k141_0_58 or k141_55_8. Rhea 29675, 29676; MetaNetX MNXR100343.
- Glycine [extracellular space] + H+ [extracellular space] => Glycine [cytosol] + H+ [cytosol]. Glycine reversible transport via proton symport, encoded by k141_16_184 or k141_51_2 or k141_59_95 or k141_76_4. Rhea 28899, 28900; MetaNetX MNXR100368.
- Glycine [extracellular space] + Sodium [extracellular space] => Glycine [cytosol] + Sodium [cytosol]. Glycine transport via sodium symport, encoded by k141_16_184. MetaNetX MNXR100351.
- Guanine [extracellular space] <=> Guanine [cytosol]. Guanine transport, encoded by k141_1_115. MetaNetX MNXR100465.
- Guanine [extracellular space] + H+ [extracellular space] => Guanine [cytosol] + H+ [cytosol]. Guanine reversible transport via proton symport, encoded by k141_10_50 or k141_17_6. MetaNetX MNXR100466.
- H2O [extracellular space] <=> H2O [cytosol]. H2O transport via diffusion, encoded by k141_0_58 or k141_10_16 or k141_55_8 (can also be spontaneous). Rhea 29667, 29668; MetaNetX MNXR98641.
- H+ [extracellular space] + Hypoxanthine [extracellular space] => H+ [cytosol] + Hypoxanthine [cytosol]. Hypoxanthine reversible transport via proton symport, encoded by k141_10_50 or k141_17_6. MetaNetX MNXR100748.
- H+ [extracellular space] + L-Lysine [extracellular space] => H+ [cytosol] + L-Lysine [cytosol]. L lysine reversible transport via proton symport, encoded by k141_59_95. Rhea 28911, 28912; MetaNetX MNXR101266.
- L-Lysine [extracellular space] <=> L-Lysine [cytosol]. LYStiDF, encoded by k141_1_127 or k141_59_95. MetaNetX MNXR101269.
- H+ [extracellular space] + L-Lactate [extracellular space] => H+ [cytosol] + L-Lactate [cytosol]. L lactate reversible transport via proton symport, encoded by k141_100_82 or k141_20_359 or k141_43_19. Rhea 29415, 29416; MetaNetX MNXR101277.
- ATP [cytosol] + H2O [cytosol] + Maltotetraose [extracellular space] => ADP [cytosol] + H+ [cytosol] + Maltotetraose [cytosol] + Phosphate [cytosol]. Maltotetraose transport via ABC system (EC 3.6.3), encoded by k141_52_27 and k141_52_28 and k141_52_29. MetaNetX MNXR101360.
- H+ [extracellular space] + Maltose [extracellular space] => H+ [cytosol] + Maltose [cytosol]. Maltose transport in via proton symport, encoded by k141_16_221. MetaNetX MNXR101365.
- 2 H+ [extracellular space] + L-Malate [extracellular space] => 2 H+ [cytosol] + L-Malate [cytosol]. Malate transport via proton symport (2 H), encoded by k141_100_158. Rhea 29339, 29340; MetaNetX MNXR101370.
- H+ [extracellular space] + D-Mannose [extracellular space] => H+ [cytosol] + D-Mannose [cytosol]. D mannose transport in via proton symport, encoded by k141_16_221 or k141_20_307. MetaNetX MNXR101403.
- Sodium [extracellular space] => Sodium [cytosol]. Sodium transport (uniport), encoded by k141_10_16 or k141_52_60. Rhea 34963, 34964; MetaNetX MNXR101804.
- H+ [extracellular space] + Sodium [cytosol] => H+ [cytosol] + Sodium [extracellular space]. Sodium proton antiporter  HNA is 11, encoded by k141_16_193 or k141_1_120 or k141_21_106 or k141_52_60. Rhea 29419, 29420; MetaNetX MNXR101803.
- Ammonium [extracellular space] <=> Ammonium [cytosol]. Ammonia reversible transport, encoded by k141_0_58 or k141_1_94. Rhea 28747, 28748; MetaNetX MNXR101950.
- H+ [extracellular space] + NMN [extracellular space] => H+ [cytosol] + NMN [cytosol]. Nmntp, encoded by k141_49_151. MetaNetX MNXR101973.
- H+ [extracellular space] + Phosphate [extracellular space] => H+ [cytosol] + Phosphate [cytosol]. Phosphate reversible transport via symport, encoded by k141_20_115 or k141_20_379. Rhea 29939, 29940; MetaNetX MNXR102872.
- H+ [extracellular space] + (R)-Pantothenate [extracellular space] => H+ [cytosol] + (R)-Pantothenate [cytosol]. Pantothenate reversible transport via proton symport, encoded by k141_52_62. MetaNetX MNXR103053.
- H+ [extracellular space] + L-Proline [extracellular space] => H+ [cytosol] + L-Proline [cytosol]. L proline reversible transport via proton symport, encoded by k141_1_42 or k141_35_8 or k141_52_107 or k141_54_16 or k141_82_1. Rhea 28963, 28964; MetaNetX MNXR103211.
- Sodium [extracellular space] + L-Proline [extracellular space] => Sodium [cytosol] + L-Proline [cytosol]. Na+/Proline-L symporter, encoded by k141_35_8. Rhea 28967, 28968; MetaNetX MNXR103197.
- H+ [extracellular space] + Pyruvate [extracellular space] => H+ [cytosol] + Pyruvate [cytosol]. Pyruvate transport in via proton symport, encoded by k141_20_115. MetaNetX MNXR103385.
- H+ [extracellular space] + Succinate [extracellular space] => H+ [cytosol] + Succinate [cytosol]. Succinate transport via proton symport, encoded by k141_100_158 or k141_49_170 or k141_52_135. MetaNetX MNXR104622.
- Sodium [extracellular space] + Thymidine [extracellular space] => Sodium [cytosol] + Thymidine [cytosol]. Thymidine transport in via sodium symport, encoded by k141_21_5 or k141_59_87. MetaNetX MNXR104819.
- Thymine [extracellular space] <=> Thymine [cytosol]. Thymine reversible transport via facilated diffusion, encoded by k141_1_115. MetaNetX MNXR104853.
- Uracil [extracellular space] <=> Uracil [cytosol]. Uracil transport via facilated diffusion, encoded by k141_1_115 or k141_45_85. Rhea 27318, 27319; MetaNetX MNXR105147.
- Urea [extracellular space] <=> Urea [cytosol]. Urea transport via facilitate diffusion, encoded by k141_0_58 or k141_10_16 or k141_55_8. Rhea 32799, 32800; MetaNetX MNXR105156.
- H+ [extracellular space] + Uridine [extracellular space] => H+ [cytosol] + Uridine [cytosol]. Uridine transport in via proton symport, encoded by k141_21_5 or k141_59_87 or k141_59_90. Rhea 29951, 29952; MetaNetX MNXR105166.
- D-Xylose [extracellular space] <=> D-Xylose [cytosol]. D xylose reversible transport, encoded by k141_100_11 or (k141_42_152 and k141_42_154 and k141_54_125). MetaNetX MNXR105270.
- Ornithine [extracellular space] <=> Ornithine [cytosol]. Ornithine transport via diffusion, encoded by k141_1_127. MetaNetX MNXR102223.
- Ornithine [cytosol] + Putrescine [extracellular space] <=> Ornithine [extracellular space] + Putrescine [cytosol]. Putrescine/ornithine antiporter, encoded by k141_52_138. Rhea 28827, 28828; MetaNetX MNXR103336.
- H+ [extracellular space] + Ornithine [extracellular space] => H+ [cytosol] + Ornithine [cytosol]. Orntithine reversible transport in via proton symport, encoded by k141_59_95. MetaNetX MNXR102224.

Genes: k141_20_8, k141_37_8, k141_45_174, k141_16_187, k141_20_450, k141_49_170, k141_82_1, k141_16_184, k141_59_95, k141_76_4, k141_1_127, k141_42_365, k141_42_171, k141_57_5, k141_91_31, k141_55_8, k141_42_241, k141_21_5, k141_59_87, k141_59_90, k141_10_84, k141_10_85, k141_10_86, k141_10_87, k141_20_359, k141_45_131, k141_0_45, k141_26_12, k141_26_130, k141_56_23, k141_79_37, k141_59_84, k141_0_83, k141_0_84, k141_42_152, k141_54_132, k141_54_130, k141_52_14, k141_52_15, k141_54_133, k141_42_154, k141_100_158, k141_10_16, k141_20_146, k141_0_58, k141_100_82, k141_51_2, k141_1_115, k141_10_50, k141_17_6, k141_43_19, k141_52_27, k141_52_28, k141_52_29, k141_16_221, k141_20_307, k141_52_60, k141_16_193, k141_1_120, k141_21_106, k141_1_94, k141_49_151, k141_20_115, k141_20_379, k141_52_62, k141_1_42, k141_35_8, k141_52_107, k141_54_16, k141_52_138, k141_52_135, k141_45_85, k141_100_11, k141_54_125